# Integrated stress response (ISR) signaling pathway - Calothrix sp. 336/3
KEGG pathway calh04156
Organism: Calothrix sp. 336/3 (Prokaryotes > Bacteria > Cyanobacteriota > Calothrix)
Projected from a reference pathway through KEGG orthologs, so not all of it need apply to this organism.
Class: Cellular Processes > Cell growth and death

## Genes
IJ00_16405: molecular chaperone Hsp90 [K04079]
IJ00_16965: tRNA-Met [K14230]
IJ00_22470: tRNA-Met [K14230]
IJ00_24750: tRNA-Met [K14230]
IJ00_12315: molecular chaperone DnaK [K04043]
IJ00_13485: molecular chaperone DnaK [K04043]
IJ00_19535: molecular chaperone DnaK [K04043]
IJ00_03050: molecular chaperone GroEL [K04077; EC 5.6.1.7]
groEL (IJ00_11740): molecular chaperone GroEL [K04077; EC 5.6.1.7]
